AGORA 1.03 Hafnia alvei BIDMC 31: Glycerophospholipid metabolism (part 2 of 2)
Organism: Hafnia alvei BIDMC 31
236 reactions and 36 genes.

115. isoheptadecanoyl-phosphatidylserine decarboxylase
   proton + Phosphatidylserine (15-methyl-hexadecanoyl, iso-C17) => carbon dioxide + Phosphatidylethanolamine (15-methyl-hexadecanoyl, iso-C17)  (cytosol)
   Genes: g.209992.CDS.4050

116. glycerol-3-phosphate dehydrogenase (ubiquinone-8)
   Glycerol 3-phosphate + Ubiquinone-8 => Dihydroxyacetone phosphate + Ubiquinol-8  (cytosol)
   Genes: g.209992.CDS.3082 or (g.209992.CDS.2846 and g.209992.CDS.2627)

117. glycerol-3-phosphate dehydrogenase (menaquinone-8)
   Glycerol 3-phosphate + Menaquinone 8 => Dihydroxyacetone phosphate + Menaquinol 8  (cytosol)
   Genes: g.209992.CDS.3082 or (g.209992.CDS.2627 and g.209992.CDS.2846)

118. glycerol-3-phosphate dehydrogenase (demethylmenaquinone-8), EC 1.1.99.5
   2-Demethylmenaquinone 8 + Glycerol 3-phosphate => 2-Demethylmenaquinol 8 + Dihydroxyacetone phosphate  (cytosol)
   Genes: g.209992.CDS.3082 or (g.209992.CDS.2846 and g.209992.CDS.2627)

119. glycerol 3 phosphate dehydrogenase FAD irreversible
   Flavin adenine dinucleotide oxidized + Glycerol 3-phosphate => Dihydroxyacetone phosphate + Flavin adenine dinucleotide reduced  (cytosol)
   Genes: g.209992.CDS.2627 or g.209992.CDS.3082 or g.209992.CDS.2846

120. Phosphatidylglycerol synthase (n-C12:0), EC 2.7.8.5
   CDP-1,2-didodecanoylglycerol + Glycerol 3-phosphate => CMP + proton + Phosphatidylglycerophosphate (didodecanoyl, n-C12:0)  (cytosol)
   Genes: g.209992.CDS.2144

121. phosphatidylglycerol phosphate phosphatase (n-C14:0), EC 3.1.3.27
   Water + Phosphatidylglycerophosphate (didodecanoyl, n-C12:0) => Phosphatidylglycerol (didodecanoyl, n-C12:0) + hydrogenphosphate  (cytosol)
   Genes: g.209992.CDS.845 or g.209992.CDS.1626

122. Phospholipase A1 (phosphatidylglycerol, n-C12:0)
   Water + Phosphatidylglycerol (didodecanoyl, n-C12:0) => 2-Acyl-sn-glycero-3-phosphoglycerol (n-C12:0) + laurate + proton  (cytosol)
   Genes: g.209992.CDS.4485

123. Lysophospholipase L2 (2-acylglycerophosphoglycerol, n-C12:0)
   2-Acyl-sn-glycero-3-phosphoglycerol (n-C12:0) + Water => laurate + Glycerophosphoglycerol + proton  (cytosol)
   Genes: g.209992.CDS.4828

124. Glycerophosphodiester phosphodiesterase (Glycerophosphoglycerol), EC 3.1.4.46
   Glycerophosphoglycerol + Water => Glycerol 3-phosphate + Glycerol + proton  (cytosol)
   Genes: (g.209992.CDS.608 or g.209992.CDS.3887) or g.209992.CDS.2140

125. Phosphatidylglycerol synthase (n-C14:0)
   CDP-1,2-ditetradecanoylglycerol + Glycerol 3-phosphate => CMP + proton + Phosphatidylglycerophosphate (ditetradecanoyl, n-C14:0)  (cytosol)
   Genes: g.209992.CDS.2144

126. phosphatidylglycerol phosphate phosphatase (n-C14:0)
   Water + Phosphatidylglycerophosphate (ditetradecanoyl, n-C14:0) => Phosphatidylglycerol (ditetradecanoyl, n-C14:0) + hydrogenphosphate  (cytosol)
   Genes: g.209992.CDS.845 or g.209992.CDS.1626

127. Phospholipase A1 (phosphatidylglycerol, n-C14:0)
   Water + Phosphatidylglycerol (ditetradecanoyl, n-C14:0) => 2-Acyl-sn-glycero-3-phosphoglycerol (n-C14:0) + proton + tetradecanoate (n-C14:0)  (cytosol)
   Genes: g.209992.CDS.4485

128. Lysophospholipase L2 (2-acylglycerophosphoglycerol, n-C14:0)
   2-Acyl-sn-glycero-3-phosphoglycerol (n-C14:0) + Water => Glycerophosphoglycerol + proton + tetradecanoate (n-C14:0)  (cytosol)
   Genes: g.209992.CDS.4828

129. Phospholipase A2 (phosphatidylglycerol, n-C14:0)
   Water + Phosphatidylglycerol (ditetradecanoyl, n-C14:0) => 1-Acyl-sn-glycero-3-phosphoglycerol (n-C14:0) + proton + tetradecanoate (n-C14:0)  (cytosol)
   Genes: g.209992.CDS.4485

130. Lysophospholipase L1 (2-acylglycerophosphoglycerol, n-C14:0)
   1-Acyl-sn-glycero-3-phosphoglycerol (n-C14:0) + Water => Glycerophosphoglycerol + proton + tetradecanoate (n-C14:0)  (cytosol)
   Genes: g.209992.CDS.4828

131. Phosphatidylglycerol synthase (n-C14:1)
   CDP-1,2-ditetradec-7-enoylglycerol + Glycerol 3-phosphate => CMP + proton + Phosphatidylglycerophosphate (ditetradec-7-enoyl, n-C14:1)  (cytosol)
   Genes: g.209992.CDS.2144

132. phosphatidylglycerol phosphate phosphatase (n-C14:1)
   Water + Phosphatidylglycerophosphate (ditetradec-7-enoyl, n-C14:1) => Phosphatidylglycerol (ditetradec-7-enoyl, n-C14:1) + hydrogenphosphate  (cytosol)
   Genes: g.209992.CDS.845 or g.209992.CDS.1626

133. Phospholipase A1 (phosphatidylglycerol, n-C14:1)
   Water + Phosphatidylglycerol (ditetradec-7-enoyl, n-C14:1) => 2-Acyl-sn-glycero-3-phosphoglycerol (n-C14:1) + proton + tetradecenoate (n-C14:1)  (cytosol)
   Genes: g.209992.CDS.4485

134. Lysophospholipase L2 (2-acylglycerophosphoglycerol, n-C14:1)
   2-Acyl-sn-glycero-3-phosphoglycerol (n-C14:1) + Water => Glycerophosphoglycerol + proton + tetradecenoate (n-C14:1)  (cytosol)
   Genes: g.209992.CDS.4828

135. Phospholipase A2 (phosphatidylglycerol, n-C14:1)
   Water + Phosphatidylglycerol (ditetradec-7-enoyl, n-C14:1) => 1-Acyl-sn-glycero-3-phosphoglycerol (n-C14:1) + proton + tetradecenoate (n-C14:1)  (cytosol)
   Genes: g.209992.CDS.4485

136. Lysophospholipase L1 (2-acylglycerophosphoglycerol, n-C14:1)
   1-Acyl-sn-glycero-3-phosphoglycerol (n-C14:1) + Water => Glycerophosphoglycerol + proton + tetradecenoate (n-C14:1)  (cytosol)
   Genes: g.209992.CDS.4828

137. Phosphatidylglycerol synthase (n-C16:0), EC 2.7.8.5
   CDP-1,2-dihexadecanoylglycerol + Glycerol 3-phosphate => CMP + proton + Phosphatidylglycerophosphate (dihexadecanoyl, n-C16:0)  (cytosol)
   Genes: g.209992.CDS.2144

138. phosphatidylglycerol phosphate phosphatase (n-C16:0), EC 3.1.3.27
   Water + Phosphatidylglycerophosphate (dihexadecanoyl, n-C16:0) => Phosphatidylglycerol (dihexadecanoyl, n-C16:0) + hydrogenphosphate  (cytosol)
   Genes: g.209992.CDS.845 or g.209992.CDS.1626

139. Phospholipase A1 (phosphatidylglycerol, n-C16:0)
   Water + Phosphatidylglycerol (dihexadecanoyl, n-C16:0) => 2-Acyl-sn-glycero-3-phosphoglycerol (n-C16:0) + proton + Hexadecanoate (n-C16:0)  (cytosol)
   Genes: g.209992.CDS.4485

140. Lysophospholipase L2 (2-acylglycerophosphoglycerol, n-C16:0)
   2-Acyl-sn-glycero-3-phosphoglycerol (n-C16:0) + Water => Glycerophosphoglycerol + proton + Hexadecanoate (n-C16:0)  (cytosol)
   Genes: g.209992.CDS.4828

141. Phospholipase A2 (phosphatidylglycerol, n-C16:0)
   Water + Phosphatidylglycerol (dihexadecanoyl, n-C16:0) => 1-Acyl-sn-glycero-3-phosphoglycerol (n-C16:0) + proton + Hexadecanoate (n-C16:0)  (cytosol)
   Genes: g.209992.CDS.4485

142. Lysophospholipase L1 (2-acylglycerophosphoglycerol, n-C16:0)
   1-Acyl-sn-glycero-3-phosphoglycerol (n-C16:0) + Water => Glycerophosphoglycerol + proton + Hexadecanoate (n-C16:0)  (cytosol)
   Genes: g.209992.CDS.4828

143. Phosphatidylglycerol synthase (n-C16:1), EC 2.7.8.5
   CDP-1,2-dihexadec-9-enoylglycerol + Glycerol 3-phosphate => CMP + proton + Phosphatidylglycerophosphate (dihexadec-9-enoyl, n-C16:1)  (cytosol)
   Genes: g.209992.CDS.2144

144. phosphatidylglycerol phosphate phosphatase (n-C16:1), EC 3.1.3.27
   Water + Phosphatidylglycerophosphate (dihexadec-9-enoyl, n-C16:1) => Phosphatidylglycerol (dihexadec-9-enoyl, n-C16:1) + hydrogenphosphate  (cytosol)
   Genes: g.209992.CDS.845 or g.209992.CDS.1626

145. Phospholipase A1 (phosphatidylglycerol, n-C16:1)
   Water + Phosphatidylglycerol (dihexadec-9-enoyl, n-C16:1) => 2-Acyl-sn-glycero-3-phosphoglycerol (n-C16:1) + proton + Hexadecenoate (n-C16:1)  (cytosol)
   Genes: g.209992.CDS.4485

146. Lysophospholipase L2 (2-acylglycerophosphoglycerol, n-C16:1)
   2-Acyl-sn-glycero-3-phosphoglycerol (n-C16:1) + Water => Glycerophosphoglycerol + proton + Hexadecenoate (n-C16:1)  (cytosol)
   Genes: g.209992.CDS.4828

147. Phospholipase A2 (phosphatidylglycerol, n-C16:1)
   Water + Phosphatidylglycerol (dihexadec-9-enoyl, n-C16:1) => 1-Acyl-sn-glycero-3-phosphoglycerol (n-C16:1) + proton + Hexadecenoate (n-C16:1)  (cytosol)
   Genes: g.209992.CDS.4485

148. Lysophospholipase L1 (2-acylglycerophosphoglycerol, n-C16:1)
   1-Acyl-sn-glycero-3-phosphoglycerol (n-C16:1) + Water => Glycerophosphoglycerol + proton + Hexadecenoate (n-C16:1)  (cytosol)
   Genes: g.209992.CDS.4828

149. Phosphatidylglycerol synthase (n-C18:0), EC 2.7.8.5
   CDP-1,2-dioctadecanoylglycerol + Glycerol 3-phosphate => CMP + proton + Phosphatidylglycerophosphate (dioctadecanoyl, n-C18:0)  (cytosol)
   Genes: g.209992.CDS.2144

150. phosphatidylglycerol phosphate phosphatase (n-C18:0), EC 3.1.3.27
   Water + Phosphatidylglycerophosphate (dioctadecanoyl, n-C18:0) => Phosphatidylglycerol (dioctadecanoyl, n-C18:0) + hydrogenphosphate  (cytosol)
   Genes: g.209992.CDS.845 or g.209992.CDS.1626

151. Phospholipase A1 (phosphatidylglycerol, n-C18:0)
   Water + Phosphatidylglycerol (dioctadecanoyl, n-C18:0) => 2-Acyl-sn-glycero-3-phosphoglycerol (n-C18:0) + proton + octadecanoate (n-C18:0)  (cytosol)
   Genes: g.209992.CDS.4485

152. Lysophospholipase L2 (2-acylglycerophosphoglycerol, n-C18:0)
   2-Acyl-sn-glycero-3-phosphoglycerol (n-C18:0) + Water => Glycerophosphoglycerol + proton + octadecanoate (n-C18:0)  (cytosol)
   Genes: g.209992.CDS.4828

153. Phospholipase A1 (phosphatidylethanolamine, n-C18:0), reversed
   2-Acyl-sn-glycero-3-phosphoethanolamine (n-C18:0) + proton + octadecanoate (n-C18:0) => Water + phosphatidylethanolamine (dioctadecanoyl, n-C18:0)  (cytosol)
   Genes: g.209992.CDS.4485

154. Phospholipase A2 (phosphatidylethanolamine, n-C18:0)
   Water + phosphatidylethanolamine (dioctadecanoyl, n-C18:0) => 1-Acyl-sn-glycero-3-phosphoethanolamine (n-C18:0) + proton + octadecanoate (n-C18:0)  (cytosol)
   Genes: g.209992.CDS.4485

155. Lysophospholipase L1 (2-acylglycerophosphoethanolamine, n-C18:0)
   1-Acyl-sn-glycero-3-phosphoethanolamine (n-C18:0) + Water => sn-Glycero-3-phosphoethanolamine + proton + octadecanoate (n-C18:0)  (cytosol)
   Genes: g.209992.CDS.4828

156. Glycerophosphodiester phosphodiesterase (Glycerophosphoethanolamine), EC 3.1.4.2, 3.1.4.46
   sn-Glycero-3-phosphoethanolamine + Water => Ethanolamine + Glycerol 3-phosphate + proton  (cytosol)
   Genes: (g.209992.CDS.608 or g.209992.CDS.3887) or g.209992.CDS.2140

157. Phosphatidylglycerol synthase (n-C18:1), EC 2.7.8.5
   CDP-1,2-dioctadec-11-enoylglycerol + Glycerol 3-phosphate => CMP + proton + Phosphatidylglycerophosphate (dioctadec-11-enoyl, n-C18:1)  (cytosol)
   Genes: g.209992.CDS.2144

158. phosphatidylglycerol phosphate phosphatase (n-C18:1), EC 3.1.3.27
   Water + Phosphatidylglycerophosphate (dioctadec-11-enoyl, n-C18:1) => Phosphatidylglycerol (dioctadec-11-enoyl, n-C18:1) + hydrogenphosphate  (cytosol)
   Genes: g.209992.CDS.845 or g.209992.CDS.1626

159. Phospholipase A1 (phosphatidylglycerol, n-C18:1)
   Water + Phosphatidylglycerol (dioctadec-11-enoyl, n-C18:1) => 2-Acyl-sn-glycero-3-phosphoglycerol (n-C18:1) + proton + octadecenoate (n-C18:1)  (cytosol)
   Genes: g.209992.CDS.4485

160. Lysophospholipase L2 (2-acylglycerophosphoglycerol, n-C18:1)
   2-Acyl-sn-glycero-3-phosphoglycerol (n-C18:1) + Water => Glycerophosphoglycerol + proton + octadecenoate (n-C18:1)  (cytosol)
   Genes: g.209992.CDS.4828

161. Phospholipase A2 (phosphatidylglycerol, n-C18:1)
   Water + Phosphatidylglycerol (dioctadec-11-enoyl, n-C18:1) => 1-Acyl-sn-glycero-3-phosphoglycerol (n-C18:1) + proton + octadecenoate (n-C18:1)  (cytosol)
   Genes: g.209992.CDS.4485

162. Lysophospholipase L1 (2-acylglycerophosphoglycerol, n-C18:1)
   1-Acyl-sn-glycero-3-phosphoglycerol (n-C18:1) + Water => Glycerophosphoglycerol + proton + octadecenoate (n-C18:1)  (cytosol)
   Genes: g.209992.CDS.4828

163. Phospholipase A2 (phosphatidylglycerol, n-C18:0)
   Water + Phosphatidylglycerol (dioctadecanoyl, n-C18:0) => 1-Acyl-sn-glycero-3-phosphoglycerol (n-C18:0) + proton + octadecanoate (n-C18:0)  (cytosol)
   Genes: g.209992.CDS.4485

164. Lysophospholipase L1 (2-acylglycerophosphoglycerol, n-C18:0)
   1-Acyl-sn-glycero-3-phosphoglycerol (n-C18:0) + Water => Glycerophosphoglycerol + proton + octadecanoate (n-C18:0)  (cytosol)
   Genes: g.209992.CDS.4828

165. Phospholipase A2 (phosphatidylglycerol, n-C12:0)
   Water + Phosphatidylglycerol (didodecanoyl, n-C12:0) => 1-Acyl-sn-glycero-3-phosphoglycerol (n-C12:0) + laurate + proton  (cytosol)
   Genes: g.209992.CDS.4485

166. Lysophospholipase L1 (2-acylglycerophosphoglycerol, n-C12:0)
   1-Acyl-sn-glycero-3-phosphoglycerol (n-C12:0) + Water => laurate + Glycerophosphoglycerol + proton  (cytosol)
   Genes: g.209992.CDS.4828

167. anteisopentadecanoyl-CDPdiacylglycerol-serine O-phosphatidyltransferase
   CDP-1,2-dianteisopentadecanoylglycerol (12-methyl-tetradecanoyl, anteiso-C15) + L-serine => CMP + proton + Phosphatidylserine (12-methyl-tetradecanoyl, anteiso-C15)  (cytosol)
   Genes: g.209992.CDS.3913

168. anteisopentadecanoyl-phosphatidylserine decarboxylase
   proton + Phosphatidylserine (12-methyl-tetradecanoyl, anteiso-C15) => carbon dioxide + Phosphatidylethanolamine (12-methyl-tetradecanoyl, anteiso-C15)  (cytosol)
   Genes: g.209992.CDS.4050

169. Phospholipase A2 (phosphatidate, n-C18:1)
   Water + 1,2-dioctadec-11-enoyl-sn-glycerol 3-phosphate => 1-octadec-11-enoyl-sn-glycerol 3-phosphate + proton + octadecenoate (n-C18:1)  (cytosol)
   Genes: g.209992.CDS.4485

170. Lysophospholipase L1 (2-acylglycerophosphotidate, n-C18:1)
   1-octadec-11-enoyl-sn-glycerol 3-phosphate + Water => Glycerol 3-phosphate + proton + octadecenoate (n-C18:1)  (cytosol)
   Genes: g.209992.CDS.4828

171. Phosphatidylserine syntase (n-C18:1), EC 2.7.8.8
   CDP-1,2-dioctadec-11-enoylglycerol + L-serine => CMP + proton + phosphatidylserine (dioctadec-11-enoyl, n-C18:1)  (cytosol)
   Genes: g.209992.CDS.3913

172. Phosphatidylserine decarboxylase (n-C18:1), EC 4.1.1.65
   proton + phosphatidylserine (dioctadec-11-enoyl, n-C18:1) => carbon dioxide + phosphatidylethanolamine (dioctadec-11-enoyl, n-C18:1)  (cytosol)
   Genes: g.209992.CDS.4050

173. Phospholipase A1 (phosphatidylethanolamine, n-C18:1)
   Water + phosphatidylethanolamine (dioctadec-11-enoyl, n-C18:1) => 2-Acyl-sn-glycero-3-phosphoethanolamine (n-C18:1) + proton + octadecenoate (n-C18:1)  (cytosol)
   Genes: g.209992.CDS.4485

174. Lysophospholipase L2 (2-acylglycerophosphoethanolamine, n-C18:1)
   2-Acyl-sn-glycero-3-phosphoethanolamine (n-C18:1) + Water => sn-Glycero-3-phosphoethanolamine + proton + octadecenoate (n-C18:1)  (cytosol)
   Genes: g.209992.CDS.4828

175. Phospholipase A2 (phosphatidylethanolamine, n-C18:1)
   Water + phosphatidylethanolamine (dioctadec-11-enoyl, n-C18:1) => 1-Acyl-sn-glycero-3-phosphoethanolamine (n-C18:1) + proton + octadecenoate (n-C18:1)  (cytosol)
   Genes: g.209992.CDS.4485

176. Lysophospholipase L1 (2-acylglycerophosphoethanolamine, n-C18:1)
   1-Acyl-sn-glycero-3-phosphoethanolamine (n-C18:1) + Water => sn-Glycero-3-phosphoethanolamine + proton + octadecenoate (n-C18:1)  (cytosol)
   Genes: g.209992.CDS.4828

177. Phospholipase A2 (phosphatidate, n-C18:0)
   Water + 1,2-dioctadecanoyl-sn-glycerol 3-phosphate => 1-octadecanoyl-sn-glycerol 3-phosphate + proton + octadecanoate (n-C18:0)  (cytosol)
   Genes: g.209992.CDS.4485

178. 1-octadecanoyl-sn-glycerol 3-phosphate O-acyltransferase (n-C18:0), EC 2.3.1.51
   1-octadecanoyl-sn-glycerol 3-phosphate + Octadecanoyl-ACP (n-C18:0ACP) => acyl carrier protein + 1,2-dioctadecanoyl-sn-glycerol 3-phosphate  (cytosol)
   Genes: g.209992.CDS.4760 or g.209992.CDS.3962

179. Lysophospholipase L1 (2-acylglycerophosphotidate, n-C18:0)
   1-octadecanoyl-sn-glycerol 3-phosphate + Water => Glycerol 3-phosphate + proton + octadecanoate (n-C18:0)  (cytosol)
   Genes: g.209992.CDS.4828

180. Phosphatidylserine syntase (n-C18:0), EC 2.7.8.8
   CDP-1,2-dioctadecanoylglycerol + L-serine => CMP + proton + phosphatidylserine (dioctadecanoyl, n-C18:0)  (cytosol)
   Genes: g.209992.CDS.3913

181. Phosphatidylserine decarboxylase (n-C18:0), EC 4.1.1.65
   proton + phosphatidylserine (dioctadecanoyl, n-C18:0) => carbon dioxide + phosphatidylethanolamine (dioctadecanoyl, n-C18:0)  (cytosol)
   Genes: g.209992.CDS.4050

182. Phospholipase A2 (phosphatidate, n-C16:1)
   Water + 1,2-dihexadec-9-enoyl-sn-glycerol 3-phosphate => 1-hexadec-9-enoyl-sn-glycerol 3-phosphate + proton + Hexadecenoate (n-C16:1)  (cytosol)
   Genes: g.209992.CDS.4485

183. Lysophospholipase L1 (2-acylglycerophosphotidate, n-C16:1)
   1-hexadec-9-enoyl-sn-glycerol 3-phosphate + Water => Glycerol 3-phosphate + proton + Hexadecenoate (n-C16:1)  (cytosol)
   Genes: g.209992.CDS.4828

184. Phosphatidylserine syntase (n-C16:1), EC 2.7.8.8
   CDP-1,2-dihexadec-9-enoylglycerol + L-serine => CMP + proton + phosphatidylserine (dihexadec-9-enoyl, n-C16:1)  (cytosol)
   Genes: g.209992.CDS.3913

185. Phosphatidylserine decarboxylase (n-C16:1), EC 4.1.1.65
   proton + phosphatidylserine (dihexadec-9-enoyl, n-C16:1) => carbon dioxide + phosphatidylethanolamine (dihexadec-9enoyl, n-C16:1)  (cytosol)
   Genes: g.209992.CDS.4050

186. Phospholipase A1 (phosphatidylethanolamine, n-C16:1)
   Water + phosphatidylethanolamine (dihexadec-9enoyl, n-C16:1) => 2-Acyl-sn-glycero-3-phosphoethanolamine (n-C16:1) + proton + Hexadecenoate (n-C16:1)  (cytosol)
   Genes: g.209992.CDS.4485

187. Lysophospholipase L2 (2-acylglycerophosphoethanolamine, n-C16:1)
   2-Acyl-sn-glycero-3-phosphoethanolamine (n-C16:1) + Water => sn-Glycero-3-phosphoethanolamine + proton + Hexadecenoate (n-C16:1)  (cytosol)
   Genes: g.209992.CDS.4828

188. Phospholipase A2 (phosphatidylethanolamine, n-C16:1)
   Water + phosphatidylethanolamine (dihexadec-9enoyl, n-C16:1) => 1-Acyl-sn-glycero-3-phosphoethanolamine (n-C16:1) + proton + Hexadecenoate (n-C16:1)  (cytosol)
   Genes: g.209992.CDS.4485

189. Lysophospholipase L1 (2-acylglycerophosphoethanolamine, n-C16:1)
   1-Acyl-sn-glycero-3-phosphoethanolamine (n-C16:1) + Water => sn-Glycero-3-phosphoethanolamine + proton + Hexadecenoate (n-C16:1)  (cytosol)
   Genes: g.209992.CDS.4828

190. Phospholipase A2 (phosphatidate, n-C16:0)
   Water + 1,2-dihexadecanoyl-sn-glycerol 3-phosphate => 1-hexadecanoyl-sn-glycerol 3-phosphate + proton + Hexadecanoate (n-C16:0)  (cytosol)
   Genes: g.209992.CDS.4485

191. 1-hexadecanoyl-sn-glycerol 3-phosphate O-acyltransferase (n-C16:0), EC 2.3.1.51
   1-hexadecanoyl-sn-glycerol 3-phosphate + Palmitoyl-ACP (n-C16:0ACP) => acyl carrier protein + 1,2-dihexadecanoyl-sn-glycerol 3-phosphate  (cytosol)
   Genes: g.209992.CDS.4760 or g.209992.CDS.3962

192. Lysophospholipase L1 (2-acylglycerophosphotidate, n-C16:0)
   1-hexadecanoyl-sn-glycerol 3-phosphate + Water => Glycerol 3-phosphate + proton + Hexadecanoate (n-C16:0)  (cytosol)
   Genes: g.209992.CDS.4828

193. Phosphatidylserine syntase (n-C16:0), EC 2.7.8.8
   CDP-1,2-dihexadecanoylglycerol + L-serine => CMP + proton + phosphatidylserine (dihexadecanoyl, n-C16:0)  (cytosol)
   Genes: g.209992.CDS.3913

194. Phosphatidylserine decarboxylase (n-C16:0), EC 4.1.1.65
   proton + phosphatidylserine (dihexadecanoyl, n-C16:0) => carbon dioxide + phosphatidylethanolamine (dihexadecanoyl, n-C16:0)  (cytosol)
   Genes: g.209992.CDS.4050

195. Phospholipase A1 (phosphatidylethanolamine, n-C16:0), EC 3.1.1.32
   Water + phosphatidylethanolamine (dihexadecanoyl, n-C16:0) => 2-Acyl-sn-glycero-3-phosphoethanolamine (n-C16:0) + proton + Hexadecanoate (n-C16:0)  (cytosol)
   Genes: g.209992.CDS.4485

196. Lysophospholipase L2 (2-acylglycerophosphoethanolamine, n-C16:0), EC 3.1.1.5
   2-Acyl-sn-glycero-3-phosphoethanolamine (n-C16:0) + Water => sn-Glycero-3-phosphoethanolamine + proton + Hexadecanoate (n-C16:0)  (cytosol)
   Genes: g.209992.CDS.4828

197. Phospholipase A2 (phosphatidylethanolamine, n-C16:0)
   Water + phosphatidylethanolamine (dihexadecanoyl, n-C16:0) => 1-Acyl-sn-glycero-3-phosphoethanolamine (n-C16:0) + proton + Hexadecanoate (n-C16:0)  (cytosol)
   Genes: g.209992.CDS.4485

198. Lysophospholipase L1 (2-acylglycerophosphoethanolamine, n-C16:0)
   1-Acyl-sn-glycero-3-phosphoethanolamine (n-C16:0) + Water => sn-Glycero-3-phosphoethanolamine + proton + Hexadecanoate (n-C16:0)  (cytosol)
   Genes: g.209992.CDS.4828

199. Phospholipase A2 (phosphatidate, n-C14:1)
   Water + 1,2-ditetradec-7-enoyl-sn-glycerol 3-phosphate => 1-tetradec-7-enoyl-sn-glycerol 3-phosphate + proton + tetradecenoate (n-C14:1)  (cytosol)
   Genes: g.209992.CDS.4485

200. Lysophospholipase L1 (2-acylglycerophosphotidate, n-C14:1)
   1-tetradec-7-enoyl-sn-glycerol 3-phosphate + Water => Glycerol 3-phosphate + proton + tetradecenoate (n-C14:1)  (cytosol)
   Genes: g.209992.CDS.4828

201. Phosphatidylserine syntase (n-C14:1)
   CDP-1,2-ditetradec-7-enoylglycerol + L-serine => CMP + proton + phosphatidylserine (ditetradec-7-enoyl, n-C14:1)  (cytosol)
   Genes: g.209992.CDS.3913

202. Phosphatidylserine decarboxylase (n-C14:1)
   proton + phosphatidylserine (ditetradec-7-enoyl, n-C14:1) => carbon dioxide + phosphatidylethanolamine (ditetradec-7-enoyl, n-C14:1)  (cytosol)
   Genes: g.209992.CDS.4050

203. Phospholipase A1 (phosphatidylethanolamine, n-C14:1)
   Water + phosphatidylethanolamine (ditetradec-7-enoyl, n-C14:1) => 2-Acyl-sn-glycero-3-phosphoethanolamine (n-C14:1) + proton + tetradecenoate (n-C14:1)  (cytosol)
   Genes: g.209992.CDS.4485

204. Lysophospholipase L2 (2-acylglycerophosphoethanolamine, n-C14:1)
   2-Acyl-sn-glycero-3-phosphoethanolamine (n-C14:1) + Water => sn-Glycero-3-phosphoethanolamine + proton + tetradecenoate (n-C14:1)  (cytosol)
   Genes: g.209992.CDS.4828

205. Phospholipase A2 (phosphatidylethanolamine, n-C14:1)
   Water + phosphatidylethanolamine (ditetradec-7-enoyl, n-C14:1) => 1-Acyl-sn-glycero-3-phosphoethanolamine (n-C14:1) + proton + tetradecenoate (n-C14:1)  (cytosol)
   Genes: g.209992.CDS.4485

206. Lysophospholipase L1 (2-acylglycerophosphoethanolamine, n-C14:1)
   1-Acyl-sn-glycero-3-phosphoethanolamine (n-C14:1) + Water => sn-Glycero-3-phosphoethanolamine + proton + tetradecenoate (n-C14:1)  (cytosol)
   Genes: g.209992.CDS.4828

207. Phospholipase A2 (phosphatidate, n-C12:0)
   Water + 1,2-didodecanoyl-sn-glycerol 3-phosphate => 1-acyl-sn-glycerol 3-phosphate(2-) + laurate + proton  (cytosol)
   Genes: g.209992.CDS.4485

208. Lysophospholipase L1 (2-acylglycerophosphotidate, n-C12:0)
   1-acyl-sn-glycerol 3-phosphate(2-) + Water => laurate + Glycerol 3-phosphate + proton  (cytosol)
   Genes: g.209992.CDS.4828

209. Phosphatidylserine syntase (n-C12:0), EC 2.7.8.8
   CDP-1,2-didodecanoylglycerol + L-serine => CMP + proton + phosphatidylserine (didodecanoyl, n-C12:0)  (cytosol)
   Genes: g.209992.CDS.3913

210. Phosphatidylserine decarboxylase (n-C12:0), EC 4.1.1.65
   proton + phosphatidylserine (didodecanoyl, n-C12:0) => carbon dioxide + phosphatidylethanolamine (didodecanoyl, n-C12:0)  (cytosol)
   Genes: g.209992.CDS.4050

211. Phospholipase A1 (phosphatidylethanolamine, n-C12:0)
   Water + phosphatidylethanolamine (didodecanoyl, n-C12:0) => 2-Acyl-sn-glycero-3-phosphoethanolamine (n-C12:0) + laurate + proton  (cytosol)
   Genes: g.209992.CDS.4485

212. Lysophospholipase L2 (2-acylglycerophosphoethanolamine, n-C12:0)
   2-Acyl-sn-glycero-3-phosphoethanolamine (n-C12:0) + Water => laurate + sn-Glycero-3-phosphoethanolamine + proton  (cytosol)
   Genes: g.209992.CDS.4828

213. Phospholipase A2 (phosphatidylethanolamine, n-C12:0)
   Water + phosphatidylethanolamine (didodecanoyl, n-C12:0) => 1-Acyl-sn-glycero-3-phosphoethanolamine (n-C12:0) + laurate + proton  (cytosol)
   Genes: g.209992.CDS.4485

214. Lysophospholipase L1 (2-acylglycerophosphoethanolamine, n-C12:0)
   1-Acyl-sn-glycero-3-phosphoethanolamine (n-C12:0) + Water => laurate + sn-Glycero-3-phosphoethanolamine + proton  (cytosol)
   Genes: g.209992.CDS.4828

215. Phosphatidylserine syntase (n-C14:0)
   CDP-1,2-ditetradecanoylglycerol + L-serine => CMP + proton + phosphatidylserine (ditetradecanoyl, n-C14:0)  (cytosol)
   Genes: g.209992.CDS.3913

216. Phosphatidylserine decarboxylase (n-C14:0)
   proton + phosphatidylserine (ditetradecanoyl, n-C14:0) => carbon dioxide + phosphatidylethanolamine (ditetradecanoyl, n-C14:0)  (cytosol)
   Genes: g.209992.CDS.4050

217. Phospholipase A1 (phosphatidylethanolamine, n-C14:0)
   Water + phosphatidylethanolamine (ditetradecanoyl, n-C14:0) => 2-Acyl-sn-glycero-3-phosphoethanolamine (n-C14:0) + proton + tetradecanoate (n-C14:0)  (cytosol)
   Genes: g.209992.CDS.4485

218. Lysophospholipase L2 (2-acylglycerophosphoethanolamine, n-C14:0)
   2-Acyl-sn-glycero-3-phosphoethanolamine (n-C14:0) + Water => sn-Glycero-3-phosphoethanolamine + proton + tetradecanoate (n-C14:0)  (cytosol)
   Genes: g.209992.CDS.4828

219. Phospholipase A2 (phosphatidylethanolamine, n-C14:0)
   Water + phosphatidylethanolamine (ditetradecanoyl, n-C14:0) => 1-Acyl-sn-glycero-3-phosphoethanolamine (n-C14:0) + proton + tetradecanoate (n-C14:0)  (cytosol)
   Genes: g.209992.CDS.4485

220. Lysophospholipase L1 (2-acylglycerophosphoethanolamine, n-C14:0)
   1-Acyl-sn-glycero-3-phosphoethanolamine (n-C14:0) + Water => sn-Glycero-3-phosphoethanolamine + proton + tetradecanoate (n-C14:0)  (cytosol)
   Genes: g.209992.CDS.4828

221. diacylglycerol kinase (n-C12:0)
   1,2-Diacyl-sn-glycerol (didodecanoyl, n-C12:0) + ATP => ADP + proton + 1,2-didodecanoyl-sn-glycerol 3-phosphate  (cytosol)
   Genes: g.209992.CDS.4441

222. diacylglycerol kinase (n-C14:0)
   1,2-Diacyl-sn-glycerol (ditetradecanoyl, n-C14:0) + ATP => ADP + proton + 1,2-ditetradecanoyl-sn-glycerol 3-phosphate  (cytosol)
   Genes: g.209992.CDS.4441

223. diacylglycerol kinase (n-C14:1)
   1,2-Diacyl-sn-glycerol (ditetradec-7-enoyl, n-C14:1) + ATP => ADP + proton + 1,2-ditetradec-7-enoyl-sn-glycerol 3-phosphate  (cytosol)
   Genes: g.209992.CDS.4441

224. diacylglycerol kinase (n-C16:0), EC 2.7.1.107
   1,2-Diacyl-sn-glycerol (dihexadecanoyl, n-C16:0) + ATP => ADP + proton + 1,2-dihexadecanoyl-sn-glycerol 3-phosphate  (cytosol)
   Genes: g.209992.CDS.4441

225. diacylglycerol kinase (n-C16:1)
   1,2-Diacyl-sn-glycerol (dihexadec-9-enoyl, n-C16:1) + ATP => ADP + proton + 1,2-dihexadec-9-enoyl-sn-glycerol 3-phosphate  (cytosol)
   Genes: g.209992.CDS.4441

226. diacylglycerol kinase (n-C18:0)
   1,2-Diacyl-sn-glycerol (dioctadecanoyl, n-C18:0) + ATP => ADP + proton + 1,2-dioctadecanoyl-sn-glycerol 3-phosphate  (cytosol)
   Genes: g.209992.CDS.4441

227. diacylglycerol kinase (n-C18:1)
   1,2-Diacyl-sn-glycerol (dioctadec-11-enoyl, n-C18:1) + ATP => ADP + proton + 1,2-dioctadec-11-enoyl-sn-glycerol 3-phosphate  (cytosol)
   Genes: g.209992.CDS.4441

228. Glycerophosphodiester Phosphodiesterase (Glycerophosphocholine), EC 3.1.4.2, 3.1.4.46
   sn-Glycero-3-phosphocholine + Water => Choline + Glycerol 3-phosphate + proton  (cytosol)
   Genes: (g.209992.CDS.3887 or g.209992.CDS.608) or g.209992.CDS.2140

229. anteisoheptadecanoyl-Diacylglycerol kinase
   1,2-Dianteisoheptadecanoyl-sn-glycerol + ATP => ADP + proton + 1,2-dianteisoheptadecanoyl-sn-glycerol 3-phosphate (14-methyl-hexadecanoyl, anteiso-C17)  (cytosol)
   Genes: g.209992.CDS.4441

230. anteisopentadecanoyl-Diacylglycerol kinase
   1,2-Dianteisopentadecanoyl-sn-glycerol + ATP => ADP + proton + 1,2-dianteisopentadecanoyl-sn-glycerol 3-phosphate (12-methyl-tetradecanoyl, anteiso-C15)  (cytosol)
   Genes: g.209992.CDS.4441

231. isoheptadecanoyl-Diacylglycerol kinase
   1,2-Diisoheptadecanoyl-sn-glycerol + ATP => ADP + proton + 1,2-diisoheptadecanoyl-sn-glycerol 3-phosphate (15-methyl-hexadecanoyl, iso-C17)  (cytosol)
   Genes: g.209992.CDS.4441

232. isohexadecanoyl-Diacylglycerol kinase
   1,2-Diisohexadecanoyl-sn-glycerol + ATP => ADP + proton + 1,2-diisohexadecanoyl-sn-glycerol 3-phosphate (14-methyl-pentadecanoyl, iso-C16)  (cytosol)
   Genes: g.209992.CDS.4441

233. isopentadecanoyl-Diacylglycerol kinase
   1,2-Diisopentadecanoyl-sn-glycerol + ATP => ADP + proton + 1,2-diisopentadecanoyl-sn-glycerol 3-phosphate (13-methyl-tetradecanoyl, iso-C15)  (cytosol)
   Genes: g.209992.CDS.4441

234. isotetradecanoyl-Diacylglycerol kinase
   1,2-Diisotetradecanoyl-sn-glycerol + ATP => ADP + proton + 1,2-diisotetradecanoyl-sn-glycerol 3-phosphate (12-methyl-tridecanoyl, iso-C14)  (cytosol)
   Genes: g.209992.CDS.4441

235. Lysophospholipase L2 (2-acylglycerophosphoethanolamine, n-C18:0), EC 3.1.1.5
   2-Acyl-sn-glycero-3-phosphoethanolamine (n-C18:0) + Water => sn-Glycero-3-phosphoethanolamine + proton + octadecanoate (n-C18:0)  (cytosol)
   Genes: g.209992.CDS.4828

236. Phosphoethanolamine Cytidyltransferase, EC 2.7.7.14
   CTP + O-phosphonatoethanaminium(1-) + proton => CDP-ethanolamine(1-) + Diphosphate  (cytosol)
   Genes: g.209992.CDS.61